One subsystem of KBase model GCF_001007935.1, a genome-scale metabolic model of Nitrosomonas communis: 36 reactions and 18 genes.
The model file names no subsystems; reactions are grouped by the subsystem or pathway that their identifiers have in BiGG, VMH, KEGG or MetaCyc, so a group may be only a fragment of its pathway.

reaction | equation | compartment | EC | gene rule | PMID
Lead (Pb+2) ABC transporter | H2O [cytosol] + ATP [cytosol] + Pb [cytosol] => ADP [cytosol] + Phosphate [cytosol] + H+ [cytosol] + Pb [extracellular space] | several | - | AAW31_RS06930 and AAW31_RS00620 and AAW31_RS09075 | -
oligopeptide-transporting ATPase | H2O [cytosol] + ATP [cytosol] + L-alanylglycine [extracellular space] => ADP [cytosol] + Phosphate [cytosol] + H+ [cytosol] + L-alanylglycine [cytosol] | several | 3.6.3.23, 3.A.1.5.- | AAW31_RS07465 or AAW31_RS11200 | -
Dipeptide transport via ABC system (ala-thr) | H2O [cytosol] + ATP [cytosol] + ala-L-Thr-L [extracellular space] => ADP [cytosol] + Phosphate [cytosol] + H+ [cytosol] + ala-L-Thr-L [cytosol] | several | 3.A.1.5.- | AAW31_RS07465 or AAW31_RS11200 | -
Dipeptide transport via ABC system (ala-glu) | H2O [cytosol] + ATP [cytosol] + ala-L-glu-L [extracellular space] => ADP [cytosol] + Phosphate [cytosol] + H+ [cytosol] + ala-L-glu-L [cytosol] | several | 3.A.1.5.- | AAW31_RS07465 or AAW31_RS11200 | -
salicin transport via PEP:Pyr PTS | Phosphoenolpyruvate [cytosol] + Salicin [extracellular space] <=> Pyruvate [cytosol] + Salicin-6P [cytosol] | several | - | AAW31_RS11075 | -
oligopeptide-transporting ATPase | H2O [cytosol] + ATP [cytosol] + Cys-Gly [extracellular space] => ADP [cytosol] + Phosphate [cytosol] + H+ [cytosol] + Cys-Gly [cytosol] | several | 3.6.3.23, 3.A.1.5.- | AAW31_RS07465 or AAW31_RS11200 | -
oligopeptide-transporting ATPase | H2O [cytosol] + ATP [cytosol] + Gly-Met [extracellular space] => ADP [cytosol] + Phosphate [cytosol] + H+ [cytosol] + Gly-Met [cytosol] | several | 3.6.3.23, 3.A.1.5.- | AAW31_RS07465 or AAW31_RS11200 | -
cytochrome oxidase bo3 (ubiquinol-8: 2.5 protons) | 0.5 O2 [cytosol] + 2.5 H+ [cytosol] + Ubiquinol-8 [cytosol] => H2O [cytosol] + 2.5 H+ [extracellular space] + Ubiquinone-8 [cytosol] | several | - | AAW31_RS02770 or (AAW31_RS05460 and AAW31_RS05455) | -
oligopeptide-transporting ATPase | H2O [cytosol] + ATP [cytosol] + ala-L-asp-L [extracellular space] => ADP [cytosol] + Phosphate [cytosol] + H+ [cytosol] + ala-L-asp-L [cytosol] | several | 3.6.3.23, 3.A.1.5.- | AAW31_RS07465 or AAW31_RS11200 | -
Gly-Phe ABC transporters | H2O [cytosol] + ATP [cytosol] + Gly-Phe [extracellular space] => ADP [cytosol] + Phosphate [cytosol] + H+ [cytosol] + Gly-Phe [cytosol] | several | 3.A.1.5.- | AAW31_RS07465 or AAW31_RS11200 | -
Gly-Cys ABC transporters | H2O [cytosol] + ATP [cytosol] + Gly-Cys [extracellular space] => ADP [cytosol] + Phosphate [cytosol] + H+ [cytosol] + Gly-Cys [cytosol] | several | 3.A.1.5.- | AAW31_RS07465 or AAW31_RS11200 | -
oligopeptide-transporting ATPase | H2O [cytosol] + ATP [cytosol] + Gly-Gln [extracellular space] => ADP [cytosol] + Phosphate [cytosol] + H+ [cytosol] + Gly-Gln [cytosol] | several | 3.6.3.23, 3.A.1.5.- | AAW31_RS07465 or AAW31_RS11200 | -
ZN2t4 | Zn2+ [cytosol] + H+ [extracellular space] + K+ [extracellular space] <=> Zn2+ [extracellular space] + H+ [cytosol] + K+ [cytosol] | several | - | AAW31_RS08515 | -
Gly-Try ABC transporters | H2O [cytosol] + ATP [cytosol] + Gly-Tyr [extracellular space] => ADP [cytosol] + Phosphate [cytosol] + H+ [cytosol] + Gly-Tyr [cytosol] | several | 3.A.1.5.- | AAW31_RS07465 or AAW31_RS11200 | -
Proton sodium antiport | H+ [cytosol] + Na+ [extracellular space] <=> H+ [extracellular space] + Na+ [cytosol] | several | - | AAW31_RS11465 | -
cobalt transport in/out via permease (no H+) | Co2+ [cytosol] <=> Co2+ [extracellular space] | several | - | AAW31_RS03515 and AAW31_RS02870 | -
oligopeptide-transporting ATPase | H2O [cytosol] + ATP [cytosol] + Ala-Leu [extracellular space] => ADP [cytosol] + Phosphate [cytosol] + H+ [cytosol] + Ala-Leu [cytosol] | several | 3.6.3.23, 3.A.1.5.- | AAW31_RS07465 or AAW31_RS11200 | -
cadminum transport out via antiport | H+ [extracellular space] + K+ [extracellular space] + Cd2+ [cytosol] <=> H+ [cytosol] + K+ [cytosol] + Cd2+ [extracellular space] | several | - | AAW31_RS08515 | -
oligopeptide-transporting ATPase | H2O [cytosol] + ATP [cytosol] + gly-asp-L [extracellular space] => ADP [cytosol] + Phosphate [cytosol] + H+ [cytosol] + gly-asp-L [cytosol] | several | 3.6.3.23 | AAW31_RS07465 or AAW31_RS11200 | -
Dipeptide transport via ABC system (gly-pro-L) | H2O [cytosol] + ATP [cytosol] + gly-pro-L [extracellular space] => ADP [cytosol] + Phosphate [cytosol] + H+ [cytosol] + gly-pro-L [cytosol] | several | 3.A.1.5.- | AAW31_RS07465 or AAW31_RS11200 | -
cytochrome-c oxidase (H+/e- = 2) | 0.5 O2 [cytosol] + 6 H+ [cytosol] + 2 Cytochrome c2+ [cytosol] <=> H2O [cytosol] + 4 H+ [extracellular space] + 2 Cytochrome c3+ [cytosol] | several | 1.9.3.1 | AAW31_RS13875 and AAW31_RS17680 and AAW31_RS17665 and AAW31_RS13870 and AAW31_RS17685 | -
Gly-Leu ABC transporters | H2O [cytosol] + ATP [cytosol] + Gly-Leu [extracellular space] => ADP [cytosol] + Phosphate [cytosol] + H+ [cytosol] + Gly-Leu [cytosol] | several | 3.A.1.5.- | AAW31_RS07465 or AAW31_RS11200 | -
O2 transport via diffusion | O2 [extracellular space] <=> O2 [cytosol] | several | - | - | -
Dipeptide transport via ABC system (gly-glu) | H2O [cytosol] + ATP [cytosol] + gly-glu-L [extracellular space] => ADP [cytosol] + Phosphate [cytosol] + H+ [cytosol] + gly-glu-L [cytosol] | several | - | AAW31_RS07465 or AAW31_RS11200 | -
oligopeptide-transporting ATPase | H2O [cytosol] + ATP [cytosol] + Ala-Gln [extracellular space] => ADP [cytosol] + Phosphate [cytosol] + H+ [cytosol] + Ala-Gln [cytosol] | several | 3.6.3.23, 3.A.1.5.- | AAW31_RS07465 or AAW31_RS11200 | -
Dipeptide transport via ABC system (met-ala) | H2O [cytosol] + ATP [cytosol] + met-L-ala-L [extracellular space] => ADP [cytosol] + Phosphate [cytosol] + H+ [cytosol] + met-L-ala-L [cytosol] | several | 3.A.1.5.- | AAW31_RS07465 or AAW31_RS11200 | -
Dipeptide transport via ABC system (gly-asn) | H2O [cytosol] + ATP [cytosol] + gly-asn-L [extracellular space] => ADP [cytosol] + Phosphate [cytosol] + H+ [cytosol] + gly-asn-L [cytosol] | several | 3.A.1.5.- | AAW31_RS07465 or AAW31_RS11200 | -
oligopeptide-transporting ATPase | H2O [cytosol] + ATP [cytosol] + Ala-His [extracellular space] => ADP [cytosol] + Phosphate [cytosol] + H+ [cytosol] + Ala-His [cytosol] | several | 3.6.3.23, 3.A.1.5.- | AAW31_RS07465 or AAW31_RS11200 | -
CO2 transporter via diffusion | CO2 [extracellular space] <=> CO2 [cytosol] | several | - | - | -
transport of 4-hydroxybenzyl alcohol [extraorganism-cytosol](passive) | 4-Hydroxy-benzylalcohol [cytosol] => 4-Hydroxy-benzylalcohol [extracellular space] | several | - | - | -
chlorideion transport out via diffusion | Cl- [extracellular space] => Cl- [cytosol] | several | - | - | -
Ammonia transport via diffusion | NH3 [extracellular space] => NH3 [cytosol] | several | - | - | -
Copper transport via ABC system | H2O [cytosol] + ATP [cytosol] + Cu2+ [extracellular space] => ADP [cytosol] + Phosphate [cytosol] + Cu2+ [cytosol] + H+ [cytosol] | several | - | AAW31_RS00620 and AAW31_RS06930 and AAW31_RS09075 | -
Copper-transporting ATPase | H2O [cytosol] + ATP [cytosol] + Cu2+ [cytosol] => ADP [cytosol] + Phosphate [cytosol] + Cu2+ [extracellular space] + H+ [cytosol] | several | 3.6.3.-, 3.6.3.4, 3.A.3.-.- | AAW31_RS00620 and AAW31_RS06930 and AAW31_RS09075 | -
Mg2+-importing ATPase | H2O [cytosol] + ATP [cytosol] + Mg [extracellular space] => ADP [cytosol] + Phosphate [cytosol] + H+ [cytosol] + Mg [cytosol] | several | 3.6.3.2, 7.2.2.m | - | -
magnesium transport in/out via permease (no H+) | Mg [cytosol] <=> Mg [extracellular space] | several | 1.A.35.-.- | AAW31_RS03515 and AAW31_RS02870 | -

Subsystem: Transport